Sulfur cycle - Clostridium beijerinckii ATCC 35702
KEGG pathway cbz01320
Organism: Clostridium beijerinckii ATCC 35702 (Prokaryotes > Bacteria > Clostridia > Clostridium)
The steps and any description are KEGG's general ones. This genome's genes are matched to them by orthology.
Class: Pathway map

Reactions
  Sulfate => Adenylyl sulfate. ATP + Sulfate <=> Diphosphate + Adenylyl sulfate (R00529, EC 2.7.7.4). Catalysed by sulfate adenylyltransferase subunit 1: Cbs_4186; sulfate adenylyltransferase subunit 2: Cbs_4187.
  Adenylyl sulfate => Sulfite. AMP + Sulfite + FAD <=> Adenylyl sulfate + FADH2 (R08553, EC 1.8.99.2). Catalysed by adenylylsulfate reductase, subunit A: Cbs_4189; adenylylsulfate reductase, subunit B: Cbs_4188.
  Hydrogen sulfide => L-Cysteine. O-Acetyl-L-serine + Hydrogen sulfide <=> L-Cysteine + Acetate (R00897, EC 2.5.1.47). Catalysed by cysteine synthase: Cbs_0577, Cbs_0630.

Other genes on the map
  Cbs_2968: DoxX family protein [K16937; EC 1.8.5.2]
  Cbs_3846: hypothetical protein [K16937; EC 1.8.5.2]

Modules complete in this genome
  Cysteine biosynthesis, serine => cysteine (M00021)
